codeine_body_flat (janekg89/codeine_model): Exchange and demand reactions
Organism: an organism or community that the file does not name
21 reactions.

Boundary reactions, venous blood, enters the system: codeine (venous blood); codeine (venous blood); morphine (venous blood); morphine (venous blood); norcodeine (venous blood); norcodeine (venous blood); normorphine (venous blood); normorphine (venous blood); codeine-6-glucuronide (venous blood); codeine-6-glucuronide (venous blood); morphine-6-glucuronoide (venous blood); morphine-6-glucuronoide (venous blood); Morphine-3-glucuronoide (venous blood); Morphine-3-glucuronoide (venous blood).

Boundary reactions, gu blood, enters the system: codeine (gut); morphine (gut); norcodeine (gut); normorphine (gut); codeine-6-glucuronide (gut); morphine-6-glucuronoide (gut); Morphine-3-glucuronoide (gut).